Terpenoid backbone biosynthesis in Enterococcus faecium VAN 332
Subsystem of AGORA2 Enterococcus faecium VAN 332, a genome-scale metabolic model of Enterococcus faecium VAN 332, version 2.01. It holds 12 reactions and 5 genes.

- Glyceraldehyde 3-phosphate + H+ + Pyruvate → CO2 + 1-deoxy-D-xylulose 5-phosphate in the cytosol. 1-deoxy-D-xylulose 5-phosphate synthase (EC 4.1.3.37), encoded by 1157468.3.1676.peg. MetaNetX MNXR55306.
- 1-deoxy-D-xylulose 5-phosphate + H+ + NADPH → 2-C-methyl-D-erythritol 4-phosphate + NADP+ in the cytosol. 1-deoxy-D-xylulose reductoisomerase (EC 1.1.1.267), no gene assigned.
- 2-C-methyl-D-erythritol 4-phosphate + CTP + H+ → 4-(cytidine 5-diphospho)-2-C-methyl-D-erythritol + Diphosphate in the cytosol. 2-C-methyl-D-erythritol 4-phosphate cytidylyltransferase (EC 2.7.7.60), encoded by SKU_RS14985. MetaNetX MNXR69431.
- 4-(cytidine 5-diphospho)-2-C-methyl-D-erythritol + ATP → 2-phospho-4-(cytidine 5-diphospho)-2-C-methyl-D-erythritol + ADP + H+ in the cytosol. 4-(cytidine 5-diphospho)-2-C-methyl-D-erythritol kinase (EC 2.7.1.148), encoded by SKU_RS16330. MetaNetX MNXR1102.
- 2-phospho-4-(cytidine 5-diphospho)-2-C-methyl-D-erythritol → 2-C-methyl-D-erythritol 2,4-cyclodiphosphate + CMP in the cytosol. 2-C-methyl-D-erythritol 2,4-cyclodiphosphate synthase (EC 4.6.1.12), no gene assigned. MetaNetX MNXR3474.
- 2-C-methyl-D-erythritol 2,4-cyclodiphosphate + NADH → 1-hydroxy-2-methyl-2-(E)-butenyl 4-diphosphate + H2O + NAD+ in the cytosol. 2C-methyl-D-erythritol 2,4 cyclodiphosphate dehydratase (EC 1.17.7.1), no gene assigned. MetaNetX MNXR55700.
- 1-hydroxy-2-methyl-2-(E)-butenyl 4-diphosphate + H+ + NADH → Dimethylallyl diphosphate + H2O + NAD+ in the cytosol. 1-hydroxy-2-methyl-2-(E)-butenyl 4-diphosphate reductase (dmpp) (EC 1.17.1.2), no gene assigned. MetaNetX MNXR68731.
- 2-trans,6-trans,10-trans-geranylgeranyl diphosphate(3-) + Isopentenyl diphosphate → all-trans-Pentaprenyl diphosphate + Diphosphate in the cytosol. geranylgeranyltranstransferase (EC 2.5.1.81), encoded by SKU_RS16740 or SKU_RS16745. MetaNetX MNXR71442.
- Isopentenyl diphosphate + all-trans-Pentaprenyl diphosphate → all-trans-Hexaprenyl diphosphate + Diphosphate in the cytosol. trans-pentaprenyltranstransferase (EC 2.5.1.90), encoded by SKU_RS16740 or SKU_RS16745. MetaNetX MNXR74519.
- all-trans-Hexaprenyl diphosphate + Isopentenyl diphosphate → all-trans-Heptaprenyl diphosphate + Diphosphate in the cytosol. trans-hexaprenyltranstransferase (EC 2.5.1.30), encoded by SKU_RS16740 and SKU_RS16745. MetaNetX MNXR69238.
- all-trans-Heptaprenyl diphosphate + Isopentenyl diphosphate → all-trans-Octaprenyl diphosphate + Diphosphate in the cytosol. all-trans-Heptaprenyltransferase (EC 2.5.1.90), no gene assigned. MetaNetX MNXR74518.
- Farnesyl diphosphate + 4 Isopentenyl diphosphate → all-trans-Heptaprenyl diphosphate + 4 Diphosphate in the cytosol. prenyl transferase (EC 2.5.1.30), no gene assigned.